Mismatch repair - Wolbachia endosymbiont of Drosophila ananassae
KEGG pathway wea03430
Organism: Wolbachia endosymbiont of Drosophila ananassae (Prokaryotes > Bacteria > Alphaproteobacteria > Wolbachia)
The steps and any description are KEGG's general ones. This genome's genes are matched to them by orthology.
Class: Genetic Information Processing > Replication and repair

DNA mismatch repair (MMR) is a highly conserved biological pathway that plays a key role in maintaining genomic stability. MMR corrects DNA mismatches generated during DNA replication, thereby preventing mutations from becoming permanent in dividing cells. MMR also suppresses homologous recombination and was recently shown to play a role in DNA damage signaling. Defects in MMR are associated with genome-wide instability, predisposition to certain types of cancer including HNPCC, resistance to certain chemotherapeutic agents, and abnormalities in meiosis and sterility in mammalian systems. The Escherichia coli MMR pathway has been extensively studied and is well characterized. In E. coli, the mismatch-activated MutS-MutL-ATP complex licenses MutH to incise the nearest unmethylated GATC sequence. UvrD and an exonuclease generate a gap. This gap is filled by pol III and DNA ligase. The GATC sites are then methylated by Dam. Several human MMR proteins have been identified based on their homology to E. coli MMR proteins. These include human homologs of MutS and MutL. Although E. coli MutS and MutL proteins are homodimers, human MutS and MutL homologs are heterodimers. The role of hemimethylated dGATC sites as a signal for strand discrimination is not conserved from E. coli to human. Human MMR is presumed to be nick-directed in vivo, and is thought to discriminate daughter and template strands using a strand-specific nick.

Genes
mutS (EA652_0170): DNA mismatch repair protein MutS [K03555]
mutL (EA652_1331): DNA mismatch repair MutL family protein [K03572]
EA652_0907: uvrD-like helicase C-terminal domain protein [K03657; EC 5.6.2.4]
recJ (EA652_0469): single-stranded-DNA-specific exonuclease RecJ [K07462; EC 3.1.-.-]
EA652_0604: single-stranded DNA-binding protein [K03111]
dnaE1 (EA652_0608): DNA polymerase III subunit alpha [K02337; EC 2.7.7.7]
dnaN (EA652_1096): DNA polymerase III, beta subunit [K02338; EC 2.7.7.7]
dnaX (EA652_1091): DNA polymerase III, subunit gamma and tau [K02343; EC 2.7.7.7]
holA (EA652_0430): DNA polymerase III, delta subunit [K02340; EC 2.7.7.7]
EA652_0775: DNA polymerase III, delta subunit [K02341; EC 2.7.7.7]
dnaQ (EA652_0136): DNA polymerase III, epsilon subunit [K02342; EC 2.7.7.7]
ligA (EA652_0606): DNA ligase, NAD-dependent [K01972; EC 6.5.1.2]
